One subsystem of Prevotella copri CB7, DSM 18205 (cgj-tang/MAMBO_MCMC_run), a genome-scale metabolic model of Segatella copri DSM 18205: 4 reactions and 6 genes.
The model file names no subsystems; reactions are grouped by the subsystem or pathway that their identifiers have in BiGG, VMH, KEGG or MetaCyc, so a group may be only a fragment of its pathway.

reaction | equation | compartment | EC | gene rule | PMID
S-adenosylmethione:2-demthylmenaquinone methyltransferase (menaquinone 8) | 2-Demethylmenaquinone 8 + S-Adenosyl-L-methionine <=> S-Adenosyl-L-homocysteine + proton + Menaquinone 8 | cytosol | - | 0000000.0.peg.3559 or 0000000.0.peg.60 | -
2-heptaprenyl-1,4-naphthoquinone methyltransferase (EC 2.1.1.163) | S-Adenosyl-L-methionine + Demethylphylloquinone <=> S-Adenosyl-L-homocysteine + proton + phylloquinone | cytosol | 2.1.1.- | 0000000.0.peg.3559 or 0000000.0.peg.3559 or 0000000.0.peg.60 or 0000000.0.peg.60 | -
1,4-dihydroxy-2-naphthoate octaprenyltransferase (EC 2.5.1.74) | 1,4-Dihydroxy-2-naphthoate + Phytyl diphosphate <=> carbon dioxide + Demethylphylloquinone + proton + Diphosphate | cytosol | 2.5.1.74 | 0000000.0.peg.2484 or 0000000.0.peg.3102 | -
2-succinyl-5-enolpyruvyl-6-hydroxy-3-cyclohexene-1-carboxylic-acid synthase | 2-Oxoglutarate + proton + Isochorismate => 2-Succinyl-5-enolpyruvyl-6-hydroxy-3-cyclohexene-1-carboxylate + carbon dioxide | cytosol | 2.2.1.9 | 0000000.0.peg.3544 or 0000000.0.peg.45 | -

Genes: 0000000.0.peg.3559, 0000000.0.peg.60, 0000000.0.peg.2484, 0000000.0.peg.3102, 0000000.0.peg.3544, 0000000.0.peg.45

Subsystem: Ubiquinone and other terpenoid-quinone biosynthesis